# Cardiolipin synthase (Cardiolipin synthase (CMP-forming), Crls1, UniProt Q80ZM8) (part 17 of 23)

Organism: Mus musculus

## Reactions catalysed
PG(18:2(9Z,12Z)/18:2(9Z,12Z)) + CDP-DG(22:5(4Z,7Z,10Z,13Z,16Z)/18:1(9Z)) => CL(18:2(9Z,12Z)/18:2(9Z,12Z)/22:5(4Z,7Z,10Z,13Z,16Z)/18:1(9Z)) + Cytidine monophosphate
PG(18:2(9Z,12Z)/18:2(9Z,12Z)) + CDP-DG(22:5(4Z,7Z,10Z,13Z,16Z)/18:2(9Z,12Z)) => CL(18:2(9Z,12Z)/18:2(9Z,12Z)/22:5(4Z,7Z,10Z,13Z,16Z)/18:2(9Z,12Z)) + Cytidine monophosphate
PG(18:2(9Z,12Z)/18:2(9Z,12Z)) + CDP-DG(22:5(4Z,7Z,10Z,13Z,16Z)/20:4(5Z,8Z,11Z,14Z)) => CL(18:2(9Z,12Z)/18:2(9Z,12Z)/22:5(4Z,7Z,10Z,13Z,16Z)/20:4(5Z,8Z,11Z,14Z)) + Cytidine monophosphate
PG(18:2(9Z,12Z)/18:2(9Z,12Z)) + CDP-DG(22:5(4Z,7Z,10Z,13Z,16Z)/22:5(4Z,7Z,10Z,13Z,16Z)) => CL(18:2(9Z,12Z)/18:2(9Z,12Z)/22:5(4Z,7Z,10Z,13Z,16Z)/22:5(4Z,7Z,10Z,13Z,16Z)) + Cytidine monophosphate
PG(18:2(9Z,12Z)/18:2(9Z,12Z)) + CDP-DG(22:5(4Z,7Z,10Z,13Z,16Z)/22:5(7Z,10Z,13Z,16Z,19Z)) => CL(18:2(9Z,12Z)/18:2(9Z,12Z)/22:5(4Z,7Z,10Z,13Z,16Z)/22:5(7Z,10Z,13Z,16Z,19Z)) + Cytidine monophosphate
PG(18:2(9Z,12Z)/18:2(9Z,12Z)) + CDP-DG(22:5(4Z,7Z,10Z,13Z,16Z)/22:6(4Z,7Z,10Z,13Z,16Z,19Z)) => CL(18:2(9Z,12Z)/18:2(9Z,12Z)/22:5(4Z,7Z,10Z,13Z,16Z)/22:6(4Z,7Z,10Z,13Z,16Z,19Z)) + Cytidine monophosphate
PG(18:2(9Z,12Z)/18:2(9Z,12Z)) + CDP-DG(22:5(7Z,10Z,13Z,16Z,19Z)/16:0) => CL(18:2(9Z,12Z)/18:2(9Z,12Z)/22:5(7Z,10Z,13Z,16Z,19Z)/16:0) + Cytidine monophosphate
PG(18:2(9Z,12Z)/18:2(9Z,12Z)) + CDP-DG(22:5(7Z,10Z,13Z,16Z,19Z)/16:1(9Z)) => CL(18:2(9Z,12Z)/18:2(9Z,12Z)/22:5(7Z,10Z,13Z,16Z,19Z)/16:1(9Z)) + Cytidine monophosphate
PG(18:2(9Z,12Z)/18:2(9Z,12Z)) + CDP-DG(22:5(7Z,10Z,13Z,16Z,19Z)/18:0) => CL(18:2(9Z,12Z)/18:2(9Z,12Z)/22:5(7Z,10Z,13Z,16Z,19Z)/18:0) + Cytidine monophosphate
PG(18:2(9Z,12Z)/18:2(9Z,12Z)) + CDP-DG(22:5(7Z,10Z,13Z,16Z,19Z)/18:1(11Z)) => CL(18:2(9Z,12Z)/18:2(9Z,12Z)/22:5(7Z,10Z,13Z,16Z,19Z)/18:1(11Z)) + Cytidine monophosphate
PG(18:2(9Z,12Z)/18:2(9Z,12Z)) + CDP-DG(22:5(7Z,10Z,13Z,16Z,19Z)/18:1(9Z)) => CL(18:2(9Z,12Z)/18:2(9Z,12Z)/22:5(7Z,10Z,13Z,16Z,19Z)/18:1(9Z)) + Cytidine monophosphate
PG(18:2(9Z,12Z)/18:2(9Z,12Z)) + CDP-DG(22:5(7Z,10Z,13Z,16Z,19Z)/18:2(9Z,12Z)) => CL(18:2(9Z,12Z)/18:2(9Z,12Z)/22:5(7Z,10Z,13Z,16Z,19Z)/18:2(9Z,12Z)) + Cytidine monophosphate
PG(18:2(9Z,12Z)/18:2(9Z,12Z)) + CDP-DG(22:5(7Z,10Z,13Z,16Z,19Z)/20:4(5Z,8Z,11Z,14Z)) => CL(18:2(9Z,12Z)/18:2(9Z,12Z)/22:5(7Z,10Z,13Z,16Z,19Z)/20:4(5Z,8Z,11Z,14Z)) + Cytidine monophosphate
PG(18:2(9Z,12Z)/18:2(9Z,12Z)) + CDP-DG(22:5(7Z,10Z,13Z,16Z,19Z)/22:5(4Z,7Z,10Z,13Z,16Z)) => CL(18:2(9Z,12Z)/18:2(9Z,12Z)/22:5(7Z,10Z,13Z,16Z,19Z)/22:5(4Z,7Z,10Z,13Z,16Z)) + Cytidine monophosphate
PG(18:2(9Z,12Z)/18:2(9Z,12Z)) + CDP-DG(22:5(7Z,10Z,13Z,16Z,19Z)/22:5(7Z,10Z,13Z,16Z,19Z)) => CL(18:2(9Z,12Z)/18:2(9Z,12Z)/22:5(7Z,10Z,13Z,16Z,19Z)/22:5(7Z,10Z,13Z,16Z,19Z)) + Cytidine monophosphate
PG(18:2(9Z,12Z)/18:2(9Z,12Z)) + CDP-DG(22:5(7Z,10Z,13Z,16Z,19Z)/22:6(4Z,7Z,10Z,13Z,16Z,19Z)) => CL(18:2(9Z,12Z)/18:2(9Z,12Z)/22:5(7Z,10Z,13Z,16Z,19Z)/22:6(4Z,7Z,10Z,13Z,16Z,19Z)) + Cytidine monophosphate
PG(18:2(9Z,12Z)/18:2(9Z,12Z)) + CDP-DG(22:6(4Z,7Z,10Z,13Z,16Z,19Z)/16:0) => CL(18:2(9Z,12Z)/18:2(9Z,12Z)/22:6(4Z,7Z,10Z,13Z,16Z,19Z)/16:0) + Cytidine monophosphate
PG(18:2(9Z,12Z)/18:2(9Z,12Z)) + CDP-DG(22:6(4Z,7Z,10Z,13Z,16Z,19Z)/16:1(9Z)) => CL(18:2(9Z,12Z)/18:2(9Z,12Z)/22:6(4Z,7Z,10Z,13Z,16Z,19Z)/16:1(9Z)) + Cytidine monophosphate
PG(18:2(9Z,12Z)/18:2(9Z,12Z)) + CDP-DG(22:6(4Z,7Z,10Z,13Z,16Z,19Z)/18:0) => CL(18:2(9Z,12Z)/18:2(9Z,12Z)/22:6(4Z,7Z,10Z,13Z,16Z,19Z)/18:0) + Cytidine monophosphate
PG(18:2(9Z,12Z)/18:2(9Z,12Z)) + CDP-DG(22:6(4Z,7Z,10Z,13Z,16Z,19Z)/18:1(11Z)) => CL(18:2(9Z,12Z)/18:2(9Z,12Z)/22:6(4Z,7Z,10Z,13Z,16Z,19Z)/18:1(11Z)) + Cytidine monophosphate
PG(18:2(9Z,12Z)/18:2(9Z,12Z)) + CDP-DG(22:6(4Z,7Z,10Z,13Z,16Z,19Z)/18:1(9Z)) => CL(18:2(9Z,12Z)/18:2(9Z,12Z)/22:6(4Z,7Z,10Z,13Z,16Z,19Z)/18:1(9Z)) + Cytidine monophosphate
PG(18:2(9Z,12Z)/18:2(9Z,12Z)) + CDP-DG(22:6(4Z,7Z,10Z,13Z,16Z,19Z)/18:2(9Z,12Z)) => CL(18:2(9Z,12Z)/18:2(9Z,12Z)/22:6(4Z,7Z,10Z,13Z,16Z,19Z)/18:2(9Z,12Z)) + Cytidine monophosphate
PG(18:2(9Z,12Z)/18:2(9Z,12Z)) + CDP-DG(22:6(4Z,7Z,10Z,13Z,16Z,19Z)/20:4(5Z,8Z,11Z,14Z)) => CL(18:2(9Z,12Z)/18:2(9Z,12Z)/22:6(4Z,7Z,10Z,13Z,16Z,19Z)/20:4(5Z,8Z,11Z,14Z)) + Cytidine monophosphate
PG(18:2(9Z,12Z)/18:2(9Z,12Z)) + CDP-DG(22:6(4Z,7Z,10Z,13Z,16Z,19Z)/22:5(4Z,7Z,10Z,13Z,16Z)) => CL(18:2(9Z,12Z)/18:2(9Z,12Z)/22:6(4Z,7Z,10Z,13Z,16Z,19Z)/22:5(4Z,7Z,10Z,13Z,16Z)) + Cytidine monophosphate
PG(18:2(9Z,12Z)/18:2(9Z,12Z)) + CDP-DG(22:6(4Z,7Z,10Z,13Z,16Z,19Z)/22:5(7Z,10Z,13Z,16Z,19Z)) => CL(18:2(9Z,12Z)/18:2(9Z,12Z)/22:6(4Z,7Z,10Z,13Z,16Z,19Z)/22:5(7Z,10Z,13Z,16Z,19Z)) + Cytidine monophosphate
PG(18:2(9Z,12Z)/18:2(9Z,12Z)) + CDP-DG(22:6(4Z,7Z,10Z,13Z,16Z,19Z)/22:6(4Z,7Z,10Z,13Z,16Z,19Z)) => CL(18:2(9Z,12Z)/18:2(9Z,12Z)/22:6(4Z,7Z,10Z,13Z,16Z,19Z)/22:6(4Z,7Z,10Z,13Z,16Z,19Z)) + Cytidine monophosphate
PG(18:2(9Z,12Z)/20:4(5Z,8Z,11Z,14Z)) + CDP-DG(18:2(9Z,12Z)/20:4(5Z,8Z,11Z,14Z)) => CL(18:2(9Z,12Z)/20:4(5Z,8Z,11Z,14Z)/18:2(9Z,12Z)/20:4(5Z,8Z,11Z,14Z)) + Cytidine monophosphate
PG(18:2(9Z,12Z)/20:4(5Z,8Z,11Z,14Z)) + CDP-DG(18:2(9Z,12Z)/22:5(4Z,7Z,10Z,13Z,16Z)) => CL(18:2(9Z,12Z)/20:4(5Z,8Z,11Z,14Z)/18:2(9Z,12Z)/22:5(4Z,7Z,10Z,13Z,16Z)) + Cytidine monophosphate
PG(18:2(9Z,12Z)/20:4(5Z,8Z,11Z,14Z)) + CDP-DG(18:2(9Z,12Z)/22:5(7Z,10Z,13Z,16Z,19Z)) => CL(18:2(9Z,12Z)/20:4(5Z,8Z,11Z,14Z)/18:2(9Z,12Z)/22:5(7Z,10Z,13Z,16Z,19Z)) + Cytidine monophosphate
PG(18:2(9Z,12Z)/20:4(5Z,8Z,11Z,14Z)) + CDP-DG(18:2(9Z,12Z)/22:6(4Z,7Z,10Z,13Z,16Z,19Z)) => CL(18:2(9Z,12Z)/20:4(5Z,8Z,11Z,14Z)/18:2(9Z,12Z)/22:6(4Z,7Z,10Z,13Z,16Z,19Z)) + Cytidine monophosphate
PG(18:2(9Z,12Z)/20:4(5Z,8Z,11Z,14Z)) + CDP-DG(20:4(5Z,8Z,11Z,14Z)/16:0) => CL(18:2(9Z,12Z)/20:4(5Z,8Z,11Z,14Z)/20:4(5Z,8Z,11Z,14Z)/16:0) + Cytidine monophosphate
PG(18:2(9Z,12Z)/20:4(5Z,8Z,11Z,14Z)) + CDP-DG(20:4(5Z,8Z,11Z,14Z)/16:1(9Z)) => CL(18:2(9Z,12Z)/20:4(5Z,8Z,11Z,14Z)/20:4(5Z,8Z,11Z,14Z)/16:1(9Z)) + Cytidine monophosphate
PG(18:2(9Z,12Z)/20:4(5Z,8Z,11Z,14Z)) + CDP-DG(20:4(5Z,8Z,11Z,14Z)/18:0) => CL(18:2(9Z,12Z)/20:4(5Z,8Z,11Z,14Z)/20:4(5Z,8Z,11Z,14Z)/18:0) + Cytidine monophosphate
PG(18:2(9Z,12Z)/20:4(5Z,8Z,11Z,14Z)) + CDP-DG(20:4(5Z,8Z,11Z,14Z)/18:1(11Z)) => CL(18:2(9Z,12Z)/20:4(5Z,8Z,11Z,14Z)/20:4(5Z,8Z,11Z,14Z)/18:1(11Z)) + Cytidine monophosphate
PG(18:2(9Z,12Z)/20:4(5Z,8Z,11Z,14Z)) + CDP-DG(20:4(5Z,8Z,11Z,14Z)/18:1(9Z)) => CL(18:2(9Z,12Z)/20:4(5Z,8Z,11Z,14Z)/20:4(5Z,8Z,11Z,14Z)/18:1(9Z)) + Cytidine monophosphate
PG(18:2(9Z,12Z)/20:4(5Z,8Z,11Z,14Z)) + CDP-DG(20:4(5Z,8Z,11Z,14Z)/18:2(9Z,12Z)) => CL(18:2(9Z,12Z)/20:4(5Z,8Z,11Z,14Z)/20:4(5Z,8Z,11Z,14Z)/18:2(9Z,12Z)) + Cytidine monophosphate
PG(18:2(9Z,12Z)/20:4(5Z,8Z,11Z,14Z)) + CDP-DG(20:4(5Z,8Z,11Z,14Z)/20:4(5Z,8Z,11Z,14Z)) => CL(18:2(9Z,12Z)/20:4(5Z,8Z,11Z,14Z)/20:4(5Z,8Z,11Z,14Z)/20:4(5Z,8Z,11Z,14Z)) + Cytidine monophosphate
PG(18:2(9Z,12Z)/20:4(5Z,8Z,11Z,14Z)) + CDP-DG(20:4(5Z,8Z,11Z,14Z)/22:5(4Z,7Z,10Z,13Z,16Z)) => CL(18:2(9Z,12Z)/20:4(5Z,8Z,11Z,14Z)/20:4(5Z,8Z,11Z,14Z)/22:5(4Z,7Z,10Z,13Z,16Z)) + Cytidine monophosphate
PG(18:2(9Z,12Z)/20:4(5Z,8Z,11Z,14Z)) + CDP-DG(20:4(5Z,8Z,11Z,14Z)/22:5(7Z,10Z,13Z,16Z,19Z)) => CL(18:2(9Z,12Z)/20:4(5Z,8Z,11Z,14Z)/20:4(5Z,8Z,11Z,14Z)/22:5(7Z,10Z,13Z,16Z,19Z)) + Cytidine monophosphate
PG(18:2(9Z,12Z)/20:4(5Z,8Z,11Z,14Z)) + CDP-DG(20:4(5Z,8Z,11Z,14Z)/22:6(4Z,7Z,10Z,13Z,16Z,19Z)) => CL(18:2(9Z,12Z)/20:4(5Z,8Z,11Z,14Z)/20:4(5Z,8Z,11Z,14Z)/22:6(4Z,7Z,10Z,13Z,16Z,19Z)) + Cytidine monophosphate
PG(18:2(9Z,12Z)/20:4(5Z,8Z,11Z,14Z)) + CDP-DG(22:5(4Z,7Z,10Z,13Z,16Z)/18:2(9Z,12Z)) => CL(18:2(9Z,12Z)/20:4(5Z,8Z,11Z,14Z)/22:5(4Z,7Z,10Z,13Z,16Z)/18:2(9Z,12Z)) + Cytidine monophosphate
PG(18:2(9Z,12Z)/20:4(5Z,8Z,11Z,14Z)) + CDP-DG(22:5(4Z,7Z,10Z,13Z,16Z)/20:4(5Z,8Z,11Z,14Z)) => CL(18:2(9Z,12Z)/20:4(5Z,8Z,11Z,14Z)/22:5(4Z,7Z,10Z,13Z,16Z)/20:4(5Z,8Z,11Z,14Z)) + Cytidine monophosphate
PG(18:2(9Z,12Z)/20:4(5Z,8Z,11Z,14Z)) + CDP-DG(22:5(4Z,7Z,10Z,13Z,16Z)/22:5(4Z,7Z,10Z,13Z,16Z)) => CL(18:2(9Z,12Z)/20:4(5Z,8Z,11Z,14Z)/22:5(4Z,7Z,10Z,13Z,16Z)/22:5(4Z,7Z,10Z,13Z,16Z)) + Cytidine monophosphate
PG(18:2(9Z,12Z)/20:4(5Z,8Z,11Z,14Z)) + CDP-DG(22:5(4Z,7Z,10Z,13Z,16Z)/22:5(7Z,10Z,13Z,16Z,19Z)) => CL(18:2(9Z,12Z)/20:4(5Z,8Z,11Z,14Z)/22:5(4Z,7Z,10Z,13Z,16Z)/22:5(7Z,10Z,13Z,16Z,19Z)) + Cytidine monophosphate
PG(18:2(9Z,12Z)/20:4(5Z,8Z,11Z,14Z)) + CDP-DG(22:5(7Z,10Z,13Z,16Z,19Z)/18:2(9Z,12Z)) => CL(18:2(9Z,12Z)/20:4(5Z,8Z,11Z,14Z)/22:5(7Z,10Z,13Z,16Z,19Z)/18:2(9Z,12Z)) + Cytidine monophosphate
PG(18:2(9Z,12Z)/20:4(5Z,8Z,11Z,14Z)) + CDP-DG(22:5(7Z,10Z,13Z,16Z,19Z)/20:4(5Z,8Z,11Z,14Z)) => CL(18:2(9Z,12Z)/20:4(5Z,8Z,11Z,14Z)/22:5(7Z,10Z,13Z,16Z,19Z)/20:4(5Z,8Z,11Z,14Z)) + Cytidine monophosphate
PG(18:2(9Z,12Z)/20:4(5Z,8Z,11Z,14Z)) + CDP-DG(22:5(7Z,10Z,13Z,16Z,19Z)/22:5(4Z,7Z,10Z,13Z,16Z)) => CL(18:2(9Z,12Z)/20:4(5Z,8Z,11Z,14Z)/22:5(7Z,10Z,13Z,16Z,19Z)/22:5(4Z,7Z,10Z,13Z,16Z)) + Cytidine monophosphate
PG(18:2(9Z,12Z)/20:4(5Z,8Z,11Z,14Z)) + CDP-DG(22:5(7Z,10Z,13Z,16Z,19Z)/22:5(7Z,10Z,13Z,16Z,19Z)) => CL(18:2(9Z,12Z)/20:4(5Z,8Z,11Z,14Z)/22:5(7Z,10Z,13Z,16Z,19Z)/22:5(7Z,10Z,13Z,16Z,19Z)) + Cytidine monophosphate
PG(18:2(9Z,12Z)/20:4(5Z,8Z,11Z,14Z)) + CDP-DG(22:6(4Z,7Z,10Z,13Z,16Z,19Z)/18:2(9Z,12Z)) => CL(18:2(9Z,12Z)/20:4(5Z,8Z,11Z,14Z)/22:6(4Z,7Z,10Z,13Z,16Z,19Z)/18:2(9Z,12Z)) + Cytidine monophosphate
PG(18:2(9Z,12Z)/20:4(5Z,8Z,11Z,14Z)) + CDP-DG(22:6(4Z,7Z,10Z,13Z,16Z,19Z)/20:4(5Z,8Z,11Z,14Z)) => CL(18:2(9Z,12Z)/20:4(5Z,8Z,11Z,14Z)/22:6(4Z,7Z,10Z,13Z,16Z,19Z)/20:4(5Z,8Z,11Z,14Z)) + Cytidine monophosphate
PG(18:2(9Z,12Z)/20:4(5Z,8Z,11Z,14Z)) + CDP-DG(22:6(4Z,7Z,10Z,13Z,16Z,19Z)/22:6(4Z,7Z,10Z,13Z,16Z,19Z)) => CL(18:2(9Z,12Z)/20:4(5Z,8Z,11Z,14Z)/22:6(4Z,7Z,10Z,13Z,16Z,19Z)/22:6(4Z,7Z,10Z,13Z,16Z,19Z)) + Cytidine monophosphate
PG(18:2(9Z,12Z)/20:4(8Z,11Z,14Z,17Z)) + CDP-DG(20:4(8Z,11Z,14Z,17Z)/20:4(8Z,11Z,14Z,17Z)) => CL(18:2(9Z,12Z)/20:4(8Z,11Z,14Z,17Z)/20:4(8Z,11Z,14Z,17Z)/20:4(8Z,11Z,14Z,17Z)) + Cytidine monophosphate
PG(18:2(9Z,12Z)/22:5(4Z,7Z,10Z,13Z,16Z)) + CDP-DG(18:2(9Z,12Z)/22:5(4Z,7Z,10Z,13Z,16Z)) => CL(18:2(9Z,12Z)/22:5(4Z,7Z,10Z,13Z,16Z)/18:2(9Z,12Z)/22:5(4Z,7Z,10Z,13Z,16Z)) + Cytidine monophosphate
PG(18:2(9Z,12Z)/22:5(4Z,7Z,10Z,13Z,16Z)) + CDP-DG(18:2(9Z,12Z)/22:5(7Z,10Z,13Z,16Z,19Z)) => CL(18:2(9Z,12Z)/22:5(4Z,7Z,10Z,13Z,16Z)/18:2(9Z,12Z)/22:5(7Z,10Z,13Z,16Z,19Z)) + Cytidine monophosphate
PG(18:2(9Z,12Z)/22:5(4Z,7Z,10Z,13Z,16Z)) + CDP-DG(18:2(9Z,12Z)/22:6(4Z,7Z,10Z,13Z,16Z,19Z)) => CL(18:2(9Z,12Z)/22:5(4Z,7Z,10Z,13Z,16Z)/18:2(9Z,12Z)/22:6(4Z,7Z,10Z,13Z,16Z,19Z)) + Cytidine monophosphate
PG(18:2(9Z,12Z)/22:5(4Z,7Z,10Z,13Z,16Z)) + CDP-DG(20:4(5Z,8Z,11Z,14Z)/18:2(9Z,12Z)) => CL(18:2(9Z,12Z)/22:5(4Z,7Z,10Z,13Z,16Z)/20:4(5Z,8Z,11Z,14Z)/18:2(9Z,12Z)) + Cytidine monophosphate
PG(18:2(9Z,12Z)/22:5(4Z,7Z,10Z,13Z,16Z)) + CDP-DG(20:4(5Z,8Z,11Z,14Z)/20:4(5Z,8Z,11Z,14Z)) => CL(18:2(9Z,12Z)/22:5(4Z,7Z,10Z,13Z,16Z)/20:4(5Z,8Z,11Z,14Z)/20:4(5Z,8Z,11Z,14Z)) + Cytidine monophosphate
PG(18:2(9Z,12Z)/22:5(4Z,7Z,10Z,13Z,16Z)) + CDP-DG(20:4(5Z,8Z,11Z,14Z)/22:5(4Z,7Z,10Z,13Z,16Z)) => CL(18:2(9Z,12Z)/22:5(4Z,7Z,10Z,13Z,16Z)/20:4(5Z,8Z,11Z,14Z)/22:5(4Z,7Z,10Z,13Z,16Z)) + Cytidine monophosphate
PG(18:2(9Z,12Z)/22:5(4Z,7Z,10Z,13Z,16Z)) + CDP-DG(20:4(5Z,8Z,11Z,14Z)/22:5(7Z,10Z,13Z,16Z,19Z)) => CL(18:2(9Z,12Z)/22:5(4Z,7Z,10Z,13Z,16Z)/20:4(5Z,8Z,11Z,14Z)/22:5(7Z,10Z,13Z,16Z,19Z)) + Cytidine monophosphate
PG(18:2(9Z,12Z)/22:5(4Z,7Z,10Z,13Z,16Z)) + CDP-DG(22:5(4Z,7Z,10Z,13Z,16Z)/16:0) => CL(18:2(9Z,12Z)/22:5(4Z,7Z,10Z,13Z,16Z)/22:5(4Z,7Z,10Z,13Z,16Z)/16:0) + Cytidine monophosphate
PG(18:2(9Z,12Z)/22:5(4Z,7Z,10Z,13Z,16Z)) + CDP-DG(22:5(4Z,7Z,10Z,13Z,16Z)/16:1(9Z)) => CL(18:2(9Z,12Z)/22:5(4Z,7Z,10Z,13Z,16Z)/22:5(4Z,7Z,10Z,13Z,16Z)/16:1(9Z)) + Cytidine monophosphate
PG(18:2(9Z,12Z)/22:5(4Z,7Z,10Z,13Z,16Z)) + CDP-DG(22:5(4Z,7Z,10Z,13Z,16Z)/18:0) => CL(18:2(9Z,12Z)/22:5(4Z,7Z,10Z,13Z,16Z)/22:5(4Z,7Z,10Z,13Z,16Z)/18:0) + Cytidine monophosphate
PG(18:2(9Z,12Z)/22:5(4Z,7Z,10Z,13Z,16Z)) + CDP-DG(22:5(4Z,7Z,10Z,13Z,16Z)/18:1(11Z)) => CL(18:2(9Z,12Z)/22:5(4Z,7Z,10Z,13Z,16Z)/22:5(4Z,7Z,10Z,13Z,16Z)/18:1(11Z)) + Cytidine monophosphate
PG(18:2(9Z,12Z)/22:5(4Z,7Z,10Z,13Z,16Z)) + CDP-DG(22:5(4Z,7Z,10Z,13Z,16Z)/18:1(9Z)) => CL(18:2(9Z,12Z)/22:5(4Z,7Z,10Z,13Z,16Z)/22:5(4Z,7Z,10Z,13Z,16Z)/18:1(9Z)) + Cytidine monophosphate
PG(18:2(9Z,12Z)/22:5(4Z,7Z,10Z,13Z,16Z)) + CDP-DG(22:5(4Z,7Z,10Z,13Z,16Z)/18:2(9Z,12Z)) => CL(18:2(9Z,12Z)/22:5(4Z,7Z,10Z,13Z,16Z)/22:5(4Z,7Z,10Z,13Z,16Z)/18:2(9Z,12Z)) + Cytidine monophosphate
PG(18:2(9Z,12Z)/22:5(4Z,7Z,10Z,13Z,16Z)) + CDP-DG(22:5(4Z,7Z,10Z,13Z,16Z)/20:4(5Z,8Z,11Z,14Z)) => CL(18:2(9Z,12Z)/22:5(4Z,7Z,10Z,13Z,16Z)/22:5(4Z,7Z,10Z,13Z,16Z)/20:4(5Z,8Z,11Z,14Z)) + Cytidine monophosphate
PG(18:2(9Z,12Z)/22:5(4Z,7Z,10Z,13Z,16Z)) + CDP-DG(22:5(4Z,7Z,10Z,13Z,16Z)/22:5(4Z,7Z,10Z,13Z,16Z)) => CL(18:2(9Z,12Z)/22:5(4Z,7Z,10Z,13Z,16Z)/22:5(4Z,7Z,10Z,13Z,16Z)/22:5(4Z,7Z,10Z,13Z,16Z)) + Cytidine monophosphate
PG(18:2(9Z,12Z)/22:5(4Z,7Z,10Z,13Z,16Z)) + CDP-DG(22:5(4Z,7Z,10Z,13Z,16Z)/22:5(7Z,10Z,13Z,16Z,19Z)) => CL(18:2(9Z,12Z)/22:5(4Z,7Z,10Z,13Z,16Z)/22:5(4Z,7Z,10Z,13Z,16Z)/22:5(7Z,10Z,13Z,16Z,19Z)) + Cytidine monophosphate
PG(18:2(9Z,12Z)/22:5(4Z,7Z,10Z,13Z,16Z)) + CDP-DG(22:5(4Z,7Z,10Z,13Z,16Z)/22:6(4Z,7Z,10Z,13Z,16Z,19Z)) => CL(18:2(9Z,12Z)/22:5(4Z,7Z,10Z,13Z,16Z)/22:5(4Z,7Z,10Z,13Z,16Z)/22:6(4Z,7Z,10Z,13Z,16Z,19Z)) + Cytidine monophosphate
PG(18:2(9Z,12Z)/22:5(4Z,7Z,10Z,13Z,16Z)) + CDP-DG(22:5(7Z,10Z,13Z,16Z,19Z)/16:0) => CL(18:2(9Z,12Z)/22:5(4Z,7Z,10Z,13Z,16Z)/22:5(7Z,10Z,13Z,16Z,19Z)/16:0) + Cytidine monophosphate
PG(18:2(9Z,12Z)/22:5(4Z,7Z,10Z,13Z,16Z)) + CDP-DG(22:5(7Z,10Z,13Z,16Z,19Z)/16:1(9Z)) => CL(18:2(9Z,12Z)/22:5(4Z,7Z,10Z,13Z,16Z)/22:5(7Z,10Z,13Z,16Z,19Z)/16:1(9Z)) + Cytidine monophosphate
PG(18:2(9Z,12Z)/22:5(4Z,7Z,10Z,13Z,16Z)) + CDP-DG(22:5(7Z,10Z,13Z,16Z,19Z)/18:0) => CL(18:2(9Z,12Z)/22:5(4Z,7Z,10Z,13Z,16Z)/22:5(7Z,10Z,13Z,16Z,19Z)/18:0) + Cytidine monophosphate
PG(18:2(9Z,12Z)/22:5(4Z,7Z,10Z,13Z,16Z)) + CDP-DG(22:5(7Z,10Z,13Z,16Z,19Z)/18:1(11Z)) => CL(18:2(9Z,12Z)/22:5(4Z,7Z,10Z,13Z,16Z)/22:5(7Z,10Z,13Z,16Z,19Z)/18:1(11Z)) + Cytidine monophosphate
PG(18:2(9Z,12Z)/22:5(4Z,7Z,10Z,13Z,16Z)) + CDP-DG(22:5(7Z,10Z,13Z,16Z,19Z)/18:1(9Z)) => CL(18:2(9Z,12Z)/22:5(4Z,7Z,10Z,13Z,16Z)/22:5(7Z,10Z,13Z,16Z,19Z)/18:1(9Z)) + Cytidine monophosphate
PG(18:2(9Z,12Z)/22:5(4Z,7Z,10Z,13Z,16Z)) + CDP-DG(22:5(7Z,10Z,13Z,16Z,19Z)/18:2(9Z,12Z)) => CL(18:2(9Z,12Z)/22:5(4Z,7Z,10Z,13Z,16Z)/22:5(7Z,10Z,13Z,16Z,19Z)/18:2(9Z,12Z)) + Cytidine monophosphate
PG(18:2(9Z,12Z)/22:5(4Z,7Z,10Z,13Z,16Z)) + CDP-DG(22:5(7Z,10Z,13Z,16Z,19Z)/20:4(5Z,8Z,11Z,14Z)) => CL(18:2(9Z,12Z)/22:5(4Z,7Z,10Z,13Z,16Z)/22:5(7Z,10Z,13Z,16Z,19Z)/20:4(5Z,8Z,11Z,14Z)) + Cytidine monophosphate
PG(18:2(9Z,12Z)/22:5(4Z,7Z,10Z,13Z,16Z)) + CDP-DG(22:5(7Z,10Z,13Z,16Z,19Z)/22:5(4Z,7Z,10Z,13Z,16Z)) => CL(18:2(9Z,12Z)/22:5(4Z,7Z,10Z,13Z,16Z)/22:5(7Z,10Z,13Z,16Z,19Z)/22:5(4Z,7Z,10Z,13Z,16Z)) + Cytidine monophosphate
PG(18:2(9Z,12Z)/22:5(4Z,7Z,10Z,13Z,16Z)) + CDP-DG(22:5(7Z,10Z,13Z,16Z,19Z)/22:5(7Z,10Z,13Z,16Z,19Z)) => CL(18:2(9Z,12Z)/22:5(4Z,7Z,10Z,13Z,16Z)/22:5(7Z,10Z,13Z,16Z,19Z)/22:5(7Z,10Z,13Z,16Z,19Z)) + Cytidine monophosphate
PG(18:2(9Z,12Z)/22:5(4Z,7Z,10Z,13Z,16Z)) + CDP-DG(22:5(7Z,10Z,13Z,16Z,19Z)/22:6(4Z,7Z,10Z,13Z,16Z,19Z)) => CL(18:2(9Z,12Z)/22:5(4Z,7Z,10Z,13Z,16Z)/22:5(7Z,10Z,13Z,16Z,19Z)/22:6(4Z,7Z,10Z,13Z,16Z,19Z)) + Cytidine monophosphate
PG(18:2(9Z,12Z)/22:5(4Z,7Z,10Z,13Z,16Z)) + CDP-DG(22:6(4Z,7Z,10Z,13Z,16Z,19Z)/18:2(9Z,12Z)) => CL(18:2(9Z,12Z)/22:5(4Z,7Z,10Z,13Z,16Z)/22:6(4Z,7Z,10Z,13Z,16Z,19Z)/18:2(9Z,12Z)) + Cytidine monophosphate
PG(18:2(9Z,12Z)/22:5(4Z,7Z,10Z,13Z,16Z)) + CDP-DG(22:6(4Z,7Z,10Z,13Z,16Z,19Z)/22:5(4Z,7Z,10Z,13Z,16Z)) => CL(18:2(9Z,12Z)/22:5(4Z,7Z,10Z,13Z,16Z)/22:6(4Z,7Z,10Z,13Z,16Z,19Z)/22:5(4Z,7Z,10Z,13Z,16Z)) + Cytidine monophosphate
PG(18:2(9Z,12Z)/22:5(4Z,7Z,10Z,13Z,16Z)) + CDP-DG(22:6(4Z,7Z,10Z,13Z,16Z,19Z)/22:5(7Z,10Z,13Z,16Z,19Z)) => CL(18:2(9Z,12Z)/22:5(4Z,7Z,10Z,13Z,16Z)/22:6(4Z,7Z,10Z,13Z,16Z,19Z)/22:5(7Z,10Z,13Z,16Z,19Z)) + Cytidine monophosphate
PG(18:2(9Z,12Z)/22:5(4Z,7Z,10Z,13Z,16Z)) + CDP-DG(22:6(4Z,7Z,10Z,13Z,16Z,19Z)/22:6(4Z,7Z,10Z,13Z,16Z,19Z)) => CL(18:2(9Z,12Z)/22:5(4Z,7Z,10Z,13Z,16Z)/22:6(4Z,7Z,10Z,13Z,16Z,19Z)/22:6(4Z,7Z,10Z,13Z,16Z,19Z)) + Cytidine monophosphate
PG(18:2(9Z,12Z)/22:5(7Z,10Z,13Z,16Z,19Z)) + CDP-DG(18:2(9Z,12Z)/22:5(7Z,10Z,13Z,16Z,19Z)) => CL(18:2(9Z,12Z)/22:5(7Z,10Z,13Z,16Z,19Z)/18:2(9Z,12Z)/22:5(7Z,10Z,13Z,16Z,19Z)) + Cytidine monophosphate
PG(18:2(9Z,12Z)/22:5(7Z,10Z,13Z,16Z,19Z)) + CDP-DG(18:2(9Z,12Z)/22:6(4Z,7Z,10Z,13Z,16Z,19Z)) => CL(18:2(9Z,12Z)/22:5(7Z,10Z,13Z,16Z,19Z)/18:2(9Z,12Z)/22:6(4Z,7Z,10Z,13Z,16Z,19Z)) + Cytidine monophosphate
PG(18:2(9Z,12Z)/22:5(7Z,10Z,13Z,16Z,19Z)) + CDP-DG(20:4(5Z,8Z,11Z,14Z)/18:2(9Z,12Z)) => CL(18:2(9Z,12Z)/22:5(7Z,10Z,13Z,16Z,19Z)/20:4(5Z,8Z,11Z,14Z)/18:2(9Z,12Z)) + Cytidine monophosphate
PG(18:2(9Z,12Z)/22:5(7Z,10Z,13Z,16Z,19Z)) + CDP-DG(20:4(5Z,8Z,11Z,14Z)/20:4(5Z,8Z,11Z,14Z)) => CL(18:2(9Z,12Z)/22:5(7Z,10Z,13Z,16Z,19Z)/20:4(5Z,8Z,11Z,14Z)/20:4(5Z,8Z,11Z,14Z)) + Cytidine monophosphate
PG(18:2(9Z,12Z)/22:5(7Z,10Z,13Z,16Z,19Z)) + CDP-DG(20:4(5Z,8Z,11Z,14Z)/22:5(4Z,7Z,10Z,13Z,16Z)) => CL(18:2(9Z,12Z)/22:5(7Z,10Z,13Z,16Z,19Z)/20:4(5Z,8Z,11Z,14Z)/22:5(4Z,7Z,10Z,13Z,16Z)) + Cytidine monophosphate
PG(18:2(9Z,12Z)/22:5(7Z,10Z,13Z,16Z,19Z)) + CDP-DG(20:4(5Z,8Z,11Z,14Z)/22:5(7Z,10Z,13Z,16Z,19Z)) => CL(18:2(9Z,12Z)/22:5(7Z,10Z,13Z,16Z,19Z)/20:4(5Z,8Z,11Z,14Z)/22:5(7Z,10Z,13Z,16Z,19Z)) + Cytidine monophosphate
PG(18:2(9Z,12Z)/22:5(7Z,10Z,13Z,16Z,19Z)) + CDP-DG(22:5(4Z,7Z,10Z,13Z,16Z)/16:0) => CL(18:2(9Z,12Z)/22:5(7Z,10Z,13Z,16Z,19Z)/22:5(4Z,7Z,10Z,13Z,16Z)/16:0) + Cytidine monophosphate
PG(18:2(9Z,12Z)/22:5(7Z,10Z,13Z,16Z,19Z)) + CDP-DG(22:5(4Z,7Z,10Z,13Z,16Z)/16:1(9Z)) => CL(18:2(9Z,12Z)/22:5(7Z,10Z,13Z,16Z,19Z)/22:5(4Z,7Z,10Z,13Z,16Z)/16:1(9Z)) + Cytidine monophosphate
PG(18:2(9Z,12Z)/22:5(7Z,10Z,13Z,16Z,19Z)) + CDP-DG(22:5(4Z,7Z,10Z,13Z,16Z)/18:0) => CL(18:2(9Z,12Z)/22:5(7Z,10Z,13Z,16Z,19Z)/22:5(4Z,7Z,10Z,13Z,16Z)/18:0) + Cytidine monophosphate
PG(18:2(9Z,12Z)/22:5(7Z,10Z,13Z,16Z,19Z)) + CDP-DG(22:5(4Z,7Z,10Z,13Z,16Z)/18:1(11Z)) => CL(18:2(9Z,12Z)/22:5(7Z,10Z,13Z,16Z,19Z)/22:5(4Z,7Z,10Z,13Z,16Z)/18:1(11Z)) + Cytidine monophosphate
PG(18:2(9Z,12Z)/22:5(7Z,10Z,13Z,16Z,19Z)) + CDP-DG(22:5(4Z,7Z,10Z,13Z,16Z)/18:1(9Z)) => CL(18:2(9Z,12Z)/22:5(7Z,10Z,13Z,16Z,19Z)/22:5(4Z,7Z,10Z,13Z,16Z)/18:1(9Z)) + Cytidine monophosphate
PG(18:2(9Z,12Z)/22:5(7Z,10Z,13Z,16Z,19Z)) + CDP-DG(22:5(4Z,7Z,10Z,13Z,16Z)/18:2(9Z,12Z)) => CL(18:2(9Z,12Z)/22:5(7Z,10Z,13Z,16Z,19Z)/22:5(4Z,7Z,10Z,13Z,16Z)/18:2(9Z,12Z)) + Cytidine monophosphate
PG(18:2(9Z,12Z)/22:5(7Z,10Z,13Z,16Z,19Z)) + CDP-DG(22:5(4Z,7Z,10Z,13Z,16Z)/20:4(5Z,8Z,11Z,14Z)) => CL(18:2(9Z,12Z)/22:5(7Z,10Z,13Z,16Z,19Z)/22:5(4Z,7Z,10Z,13Z,16Z)/20:4(5Z,8Z,11Z,14Z)) + Cytidine monophosphate
PG(18:2(9Z,12Z)/22:5(7Z,10Z,13Z,16Z,19Z)) + CDP-DG(22:5(4Z,7Z,10Z,13Z,16Z)/22:5(4Z,7Z,10Z,13Z,16Z)) => CL(18:2(9Z,12Z)/22:5(7Z,10Z,13Z,16Z,19Z)/22:5(4Z,7Z,10Z,13Z,16Z)/22:5(4Z,7Z,10Z,13Z,16Z)) + Cytidine monophosphate
PG(18:2(9Z,12Z)/22:5(7Z,10Z,13Z,16Z,19Z)) + CDP-DG(22:5(4Z,7Z,10Z,13Z,16Z)/22:5(7Z,10Z,13Z,16Z,19Z)) => CL(18:2(9Z,12Z)/22:5(7Z,10Z,13Z,16Z,19Z)/22:5(4Z,7Z,10Z,13Z,16Z)/22:5(7Z,10Z,13Z,16Z,19Z)) + Cytidine monophosphate
PG(18:2(9Z,12Z)/22:5(7Z,10Z,13Z,16Z,19Z)) + CDP-DG(22:5(4Z,7Z,10Z,13Z,16Z)/22:6(4Z,7Z,10Z,13Z,16Z,19Z)) => CL(18:2(9Z,12Z)/22:5(7Z,10Z,13Z,16Z,19Z)/22:5(4Z,7Z,10Z,13Z,16Z)/22:6(4Z,7Z,10Z,13Z,16Z,19Z)) + Cytidine monophosphate
PG(18:2(9Z,12Z)/22:5(7Z,10Z,13Z,16Z,19Z)) + CDP-DG(22:5(7Z,10Z,13Z,16Z,19Z)/16:0) => CL(18:2(9Z,12Z)/22:5(7Z,10Z,13Z,16Z,19Z)/22:5(7Z,10Z,13Z,16Z,19Z)/16:0) + Cytidine monophosphate
PG(18:2(9Z,12Z)/22:5(7Z,10Z,13Z,16Z,19Z)) + CDP-DG(22:5(7Z,10Z,13Z,16Z,19Z)/16:1(9Z)) => CL(18:2(9Z,12Z)/22:5(7Z,10Z,13Z,16Z,19Z)/22:5(7Z,10Z,13Z,16Z,19Z)/16:1(9Z)) + Cytidine monophosphate
PG(18:2(9Z,12Z)/22:5(7Z,10Z,13Z,16Z,19Z)) + CDP-DG(22:5(7Z,10Z,13Z,16Z,19Z)/18:0) => CL(18:2(9Z,12Z)/22:5(7Z,10Z,13Z,16Z,19Z)/22:5(7Z,10Z,13Z,16Z,19Z)/18:0) + Cytidine monophosphate
PG(18:2(9Z,12Z)/22:5(7Z,10Z,13Z,16Z,19Z)) + CDP-DG(22:5(7Z,10Z,13Z,16Z,19Z)/18:1(11Z)) => CL(18:2(9Z,12Z)/22:5(7Z,10Z,13Z,16Z,19Z)/22:5(7Z,10Z,13Z,16Z,19Z)/18:1(11Z)) + Cytidine monophosphate
PG(18:2(9Z,12Z)/22:5(7Z,10Z,13Z,16Z,19Z)) + CDP-DG(22:5(7Z,10Z,13Z,16Z,19Z)/18:1(9Z)) => CL(18:2(9Z,12Z)/22:5(7Z,10Z,13Z,16Z,19Z)/22:5(7Z,10Z,13Z,16Z,19Z)/18:1(9Z)) + Cytidine monophosphate
PG(18:2(9Z,12Z)/22:5(7Z,10Z,13Z,16Z,19Z)) + CDP-DG(22:5(7Z,10Z,13Z,16Z,19Z)/18:2(9Z,12Z)) => CL(18:2(9Z,12Z)/22:5(7Z,10Z,13Z,16Z,19Z)/22:5(7Z,10Z,13Z,16Z,19Z)/18:2(9Z,12Z)) + Cytidine monophosphate
PG(18:2(9Z,12Z)/22:5(7Z,10Z,13Z,16Z,19Z)) + CDP-DG(22:5(7Z,10Z,13Z,16Z,19Z)/20:4(5Z,8Z,11Z,14Z)) => CL(18:2(9Z,12Z)/22:5(7Z,10Z,13Z,16Z,19Z)/22:5(7Z,10Z,13Z,16Z,19Z)/20:4(5Z,8Z,11Z,14Z)) + Cytidine monophosphate
PG(18:2(9Z,12Z)/22:5(7Z,10Z,13Z,16Z,19Z)) + CDP-DG(22:5(7Z,10Z,13Z,16Z,19Z)/22:5(4Z,7Z,10Z,13Z,16Z)) => CL(18:2(9Z,12Z)/22:5(7Z,10Z,13Z,16Z,19Z)/22:5(7Z,10Z,13Z,16Z,19Z)/22:5(4Z,7Z,10Z,13Z,16Z)) + Cytidine monophosphate
PG(18:2(9Z,12Z)/22:5(7Z,10Z,13Z,16Z,19Z)) + CDP-DG(22:5(7Z,10Z,13Z,16Z,19Z)/22:5(7Z,10Z,13Z,16Z,19Z)) => CL(18:2(9Z,12Z)/22:5(7Z,10Z,13Z,16Z,19Z)/22:5(7Z,10Z,13Z,16Z,19Z)/22:5(7Z,10Z,13Z,16Z,19Z)) + Cytidine monophosphate
PG(18:2(9Z,12Z)/22:5(7Z,10Z,13Z,16Z,19Z)) + CDP-DG(22:5(7Z,10Z,13Z,16Z,19Z)/22:6(4Z,7Z,10Z,13Z,16Z,19Z)) => CL(18:2(9Z,12Z)/22:5(7Z,10Z,13Z,16Z,19Z)/22:5(7Z,10Z,13Z,16Z,19Z)/22:6(4Z,7Z,10Z,13Z,16Z,19Z)) + Cytidine monophosphate
PG(18:2(9Z,12Z)/22:5(7Z,10Z,13Z,16Z,19Z)) + CDP-DG(22:6(4Z,7Z,10Z,13Z,16Z,19Z)/18:2(9Z,12Z)) => CL(18:2(9Z,12Z)/22:5(7Z,10Z,13Z,16Z,19Z)/22:6(4Z,7Z,10Z,13Z,16Z,19Z)/18:2(9Z,12Z)) + Cytidine monophosphate
PG(18:2(9Z,12Z)/22:5(7Z,10Z,13Z,16Z,19Z)) + CDP-DG(22:6(4Z,7Z,10Z,13Z,16Z,19Z)/22:5(4Z,7Z,10Z,13Z,16Z)) => CL(18:2(9Z,12Z)/22:5(7Z,10Z,13Z,16Z,19Z)/22:6(4Z,7Z,10Z,13Z,16Z,19Z)/22:5(4Z,7Z,10Z,13Z,16Z)) + Cytidine monophosphate
PG(18:2(9Z,12Z)/22:5(7Z,10Z,13Z,16Z,19Z)) + CDP-DG(22:6(4Z,7Z,10Z,13Z,16Z,19Z)/22:5(7Z,10Z,13Z,16Z,19Z)) => CL(18:2(9Z,12Z)/22:5(7Z,10Z,13Z,16Z,19Z)/22:6(4Z,7Z,10Z,13Z,16Z,19Z)/22:5(7Z,10Z,13Z,16Z,19Z)) + Cytidine monophosphate
PG(18:2(9Z,12Z)/22:5(7Z,10Z,13Z,16Z,19Z)) + CDP-DG(22:6(4Z,7Z,10Z,13Z,16Z,19Z)/22:6(4Z,7Z,10Z,13Z,16Z,19Z)) => CL(18:2(9Z,12Z)/22:5(7Z,10Z,13Z,16Z,19Z)/22:6(4Z,7Z,10Z,13Z,16Z,19Z)/22:6(4Z,7Z,10Z,13Z,16Z,19Z)) + Cytidine monophosphate
PG(18:2(9Z,12Z)/22:6(4Z,7Z,10Z,13Z,16Z,19Z)) + CDP-DG(18:2(9Z,12Z)/22:6(4Z,7Z,10Z,13Z,16Z,19Z)) => CL(18:2(9Z,12Z)/22:6(4Z,7Z,10Z,13Z,16Z,19Z)/18:2(9Z,12Z)/22:6(4Z,7Z,10Z,13Z,16Z,19Z)) + Cytidine monophosphate
PG(18:2(9Z,12Z)/22:6(4Z,7Z,10Z,13Z,16Z,19Z)) + CDP-DG(20:4(5Z,8Z,11Z,14Z)/18:2(9Z,12Z)) => CL(18:2(9Z,12Z)/22:6(4Z,7Z,10Z,13Z,16Z,19Z)/20:4(5Z,8Z,11Z,14Z)/18:2(9Z,12Z)) + Cytidine monophosphate
PG(18:2(9Z,12Z)/22:6(4Z,7Z,10Z,13Z,16Z,19Z)) + CDP-DG(20:4(5Z,8Z,11Z,14Z)/20:4(5Z,8Z,11Z,14Z)) => CL(18:2(9Z,12Z)/22:6(4Z,7Z,10Z,13Z,16Z,19Z)/20:4(5Z,8Z,11Z,14Z)/20:4(5Z,8Z,11Z,14Z)) + Cytidine monophosphate
PG(18:2(9Z,12Z)/22:6(4Z,7Z,10Z,13Z,16Z,19Z)) + CDP-DG(20:4(5Z,8Z,11Z,14Z)/22:6(4Z,7Z,10Z,13Z,16Z,19Z)) => CL(18:2(9Z,12Z)/22:6(4Z,7Z,10Z,13Z,16Z,19Z)/20:4(5Z,8Z,11Z,14Z)/22:6(4Z,7Z,10Z,13Z,16Z,19Z)) + Cytidine monophosphate
PG(18:2(9Z,12Z)/22:6(4Z,7Z,10Z,13Z,16Z,19Z)) + CDP-DG(22:5(4Z,7Z,10Z,13Z,16Z)/18:2(9Z,12Z)) => CL(18:2(9Z,12Z)/22:6(4Z,7Z,10Z,13Z,16Z,19Z)/22:5(4Z,7Z,10Z,13Z,16Z)/18:2(9Z,12Z)) + Cytidine monophosphate
PG(18:2(9Z,12Z)/22:6(4Z,7Z,10Z,13Z,16Z,19Z)) + CDP-DG(22:5(4Z,7Z,10Z,13Z,16Z)/22:5(4Z,7Z,10Z,13Z,16Z)) => CL(18:2(9Z,12Z)/22:6(4Z,7Z,10Z,13Z,16Z,19Z)/22:5(4Z,7Z,10Z,13Z,16Z)/22:5(4Z,7Z,10Z,13Z,16Z)) + Cytidine monophosphate
PG(18:2(9Z,12Z)/22:6(4Z,7Z,10Z,13Z,16Z,19Z)) + CDP-DG(22:5(4Z,7Z,10Z,13Z,16Z)/22:5(7Z,10Z,13Z,16Z,19Z)) => CL(18:2(9Z,12Z)/22:6(4Z,7Z,10Z,13Z,16Z,19Z)/22:5(4Z,7Z,10Z,13Z,16Z)/22:5(7Z,10Z,13Z,16Z,19Z)) + Cytidine monophosphate
PG(18:2(9Z,12Z)/22:6(4Z,7Z,10Z,13Z,16Z,19Z)) + CDP-DG(22:5(4Z,7Z,10Z,13Z,16Z)/22:6(4Z,7Z,10Z,13Z,16Z,19Z)) => CL(18:2(9Z,12Z)/22:6(4Z,7Z,10Z,13Z,16Z,19Z)/22:5(4Z,7Z,10Z,13Z,16Z)/22:6(4Z,7Z,10Z,13Z,16Z,19Z)) + Cytidine monophosphate